One subsystem of E. coli iJR904 (bioasp/meneco-pp), a genome-scale metabolic model of an organism or community that the file does not name: 197 reactions.
The model file names no subsystems; reactions are grouped by the subsystem or pathway that their identifiers have in BiGG, VMH, KEGG or MetaCyc, so a group may be only a fragment of its pathway.

1. Acyl-carrier protein synthase, EC 2.7.8.7
   Apoprotein + CoA → H+ + ACP + Adenosine 3',5'-bisphosphate  (cytosol)

2. 4-amino-4-deoxychorismate synthase, EC 2.6.1.85
   Chorismate + gln-L → glu-L + 4-amino-4-deoxychorismate  (cytosol)

3. 4-aminobenzoate synthase, EC 4.1.3.38
   4-amino-4-deoxychorismate → Pyruvate + H+ + 4-Aminobenzoate  (cytosol)

4. Dihydropteroate synthase, EC 2.5.1.15
   4-Aminobenzoate + 6-hydroxymethyl-dihydropterin pyrophosphate → Diphosphate + Dihydropteroate  (cytosol)

5. 1-deoxy-D-xylulose 5-phosphate synthase, EC 2.2.1.7
   Glyceraldehyde 3-phosphate + H+ + Pyruvate → CO2 + 1-deoxy-D-xylulose 5-phosphate  (cytosol)

6. 1-deoxy-D-xylulose reductoisomerase, EC 1.1.1.267
   1-deoxy-D-xylulose 5-phosphate + H+ + NADPH → NADP+ + 2-C-methyl-D-erythritol 4-phosphate  (cytosol)

7. 2-C-methyl-D-erythritol 4-phosphate cytidylyltransferase, EC 2.7.7.60
   2-C-methyl-D-erythritol 4-phosphate + CTP C9H12N3O14P3 + H+ → 4-(cytidine 5'-diphospho)-2-C-methyl-D-erythritol + Diphosphate  (cytosol)

8. 4-(cytidine 5'-diphospho)-2-C-methyl-D-erythritol kinase, EC 2.7.1.148
   4-(cytidine 5'-diphospho)-2-C-methyl-D-erythritol + ATP C10H12N5O13P3 → ADP C10H12N5O10P2 + H+ + 2-phospho-4-(cytidine 5'-diphospho)-2-C-methyl-D-erythritol  (cytosol)

9. 2-C-methyl-D-erythritol 2,4-cyclodiphosphate synthase, EC 4.6.1.12
   2-phospho-4-(cytidine 5'-diphospho)-2-C-methyl-D-erythritol → CMP C9H12N3O8P + 2-C-methyl-D-erythritol 2,4-cyclodiphosphate  (cytosol)

10. 2C-methyl-D-erythritol 2,4 cyclodiphosphate dehydratase
   2-C-methyl-D-erythritol 2,4-cyclodiphosphate + 2 Flavodoxin reduced + H+ → 2 Flavodoxin semi oxidized + H2O + 1-hydroxy-2-methyl-2-(E)-butenyl 4-diphosphate  (cytosol)

11. 1-hydroxy-2-methyl-2-(E)-butenyl 4-diphosphate reductase (dmpp), EC 1.17.1.2
   H+ + 1-hydroxy-2-methyl-2-(E)-butenyl 4-diphosphate + NADH → Dimethylallyl diphosphate + H2O + NAD+  (cytosol)

12. Dimethylallyltranstransferase, EC 2.5.1.1
   Dimethylallyl diphosphate + Isopentenyl diphosphate → Diphosphate + Geranyl diphosphate  (cytosol)

13. Geranyltranstransferase, EC 2.5.1.10
   Geranyl diphosphate + Isopentenyl diphosphate → Farnesyl diphosphate + Diphosphate  (cytosol)

14. Heme O synthase, EC 2.5.1.-
   Farnesyl diphosphate + H2O + Protoheme C34H30FeN4O4 → Diphosphate + Heme O C49H56FeN4O5  (cytosol)

15. Octaprenyl pyrophosphate synthase, EC 2.5.1.90
   Farnesyl diphosphate + 5 Isopentenyl diphosphate → All-trans-Octaprenyl diphosphate + 5 Diphosphate  (cytosol)

16. 1,4-dihydroxy-2-naphthoate octaprenyltransferase, EC 2.5.1.74
   1,4-Dihydroxy-2-naphthoate + H+ + All-trans-Octaprenyl diphosphate → CO2 + 2-Demethylmenaquinol 8 + Diphosphate  (cytosol)

17. S-adenosylmethione:2-demthylmenaquinole methyltransferase (menaquinone 8), EC 2.1.1.163
   2-Demethylmenaquinol 8 + S-Adenosyl-L-methionine → H+ + Menaquinol 8 + S-Adenosyl-L-homocysteine  (cytosol)

18. Hydroxybenzoate octaprenyltransferase, EC 2.5.1.39
   4-Hydroxybenzoate + All-trans-Octaprenyl diphosphate → 3-Octaprenyl-4-hydroxybenzoate + Diphosphate  (cytosol)

19. Octaprenyl-hydroxybenzoate decarboxylase, EC 4.1.1.98
   3-Octaprenyl-4-hydroxybenzoate + H+ → CO2 + 2-Octaprenylphenol  (cytosol)

20. 2-Octaprenylphenol hydroxylase
   2-Octaprenylphenol + 0.5 O2 → 2-Octaprenyl-6-hydroxyphenol  (cytosol)

21. 2-octaprenyl-6-hydroxyphenol methylase, EC 2.1.1.222
   2-Octaprenyl-6-hydroxyphenol + S-Adenosyl-L-methionine → H+ + 2-Octaprenyl-6-methoxyphenol + S-Adenosyl-L-homocysteine  (cytosol)

22. 2-octaprenyl-6-methoxyphenol hydroxylase
   2-Octaprenyl-6-methoxyphenol + 0.5 O2 → 2-Octaprenyl-6-methoxy-1,4-benzoquinol  (cytosol)

23. 2-Octaprenyl-6-methoxy-benzoquinol methylase, EC 2.1.1.201
   2-Octaprenyl-6-methoxy-1,4-benzoquinol + S-Adenosyl-L-methionine → H+ + 2-Octaprenyl-3-methyl-6-methoxy- 1,4-benzoquinol + S-Adenosyl-L-homocysteine  (cytosol)

24. 2-Octaprenyl-3-methyl-6-methoxy-1,4-benzoquinol hydroxylase
   2-Octaprenyl-3-methyl-6-methoxy- 1,4-benzoquinol + 0.5 O2 → 2-Octaprenyl-3-methyl-5-hydroxy-6-methoxy-1,4-benzoquinol  (cytosol)

25. 3-Dimethylubiquinonol 3-methyltransferase, EC 2.1.1.64
   2-Octaprenyl-3-methyl-5-hydroxy-6-methoxy-1,4-benzoquinol + S-Adenosyl-L-methionine → H+ + Ubiquinol-8 + S-Adenosyl-L-homocysteine  (cytosol)

26. 2-Octaprenyl-3-methyl-6-methoxy-1,4-benzoquinol hydroxylase (anaerobic)
   2-Octaprenyl-3-methyl-6-methoxy- 1,4-benzoquinol + 2 ATP C10H12N5O13P3 + 3 H2O + NAD+ → 2 ADP C10H12N5O10P2 + 3 H+ + 2-Octaprenyl-3-methyl-5-hydroxy-6-methoxy-1,4-benzoquinol + 2 Phosphate + NADH  (cytosol)

27. 2-Octaprenylphenol hydroxylase (anaerobic)
   2-Octaprenylphenol + 2 ATP C10H12N5O13P3 + 3 H2O + NAD+ → 2 ADP C10H12N5O10P2 + 3 H+ + 2 Phosphate + 2-Octaprenyl-6-hydroxyphenol + NADH  (cytosol)

28. Undecaprenyl diphosphate synthase, EC 2.5.1, 2.5.1.31, 2.5.1.
   Farnesyl diphosphate + 8 Isopentenyl diphosphate → Undecaprenyl diphosphate + 8 Diphosphate  (cytosol)

29. Isopentenyl-diphosphate D-isomerase, EC 5.3.3.2
   Isopentenyl diphosphate ⇌ Dimethylallyl diphosphate  (cytosol)

30. 1-hydroxy-2-methyl-2-(E)-butenyl 4-diphosphate reductase (ipdp), EC 1.17.1.2
   H+ + 1-hydroxy-2-methyl-2-(E)-butenyl 4-diphosphate + NADH → H2O + Isopentenyl diphosphate + NAD+  (cytosol)

31. Pyridoxine 5'-phosphate synthase
   1-deoxy-D-xylulose 5-phosphate + NAD+ + O-Phospho-4-hydroxy-L-threonine → CO2 + H+ + 2 H2O + Phosphate + Pyridoxine 5'-phosphate + NADH  (cytosol)

32. Pyridoxine 5'-phosphate oxidase (anaerboic
   NAD+ + Pyridoxine 5'-phosphate → H+ + Pyridoxal 5'-phosphate + NADH  (cytosol)

33. D-alanine transaminase
   ala-D + Pyridoxal 5'-phosphate → Pyruvate + Pyridoxamine 5'-phosphate  (cytosol)

34. Hypothetical enyme, EC 3.1.3.74
   H2O + Pyridoxamine 5'-phosphate → Pyridoxamine + Phosphate  (cytosol)

35. Pyridoxamine kinase, EC 2.7.1.35
   ATP C10H12N5O13P3 + Pyridoxamine → Pyridoxamine 5'-phosphate + ADP C10H12N5O10P2 + H+  (cytosol)

36. Pyridoxamine 5'-phosphate oxidase, EC 1.4.3.5
   H2O + O2 + Pyridoxamine 5'-phosphate → Hydrogen peroxide + Pyridoxal 5'-phosphate + Ammonium  (cytosol)

37. Alanine transaminase
   ala-L + Pyridoxal 5'-phosphate → Pyruvate + Pyridoxamine 5'-phosphate  (cytosol)

38. Pyridoxine 5'-phosphate oxidase, EC 1.4.3.5
   O2 + Pyridoxine 5'-phosphate → Hydrogen peroxide + Pyridoxal 5'-phosphate  (cytosol)

39. Pyridoxine 5-phosphate phosphatase, EC 3.1.3.74
   H2O + Pyridoxine 5'-phosphate → Pyridoxine + Phosphate  (cytosol)

40. Pyridoxine kinase, EC 2.7.1.35
   ATP C10H12N5O13P3 + Pyridoxine → ADP C10H12N5O10P2 + H+ + Pyridoxine 5'-phosphate  (cytosol)

41. Thiazole phosphate synthesis
   ATP C10H12N5O13P3 + Dehydroglycine + 1-deoxy-D-xylulose 5-phosphate + H+ + IscS with bound sulfur + NADPH → CO2 + NADP+ + 2 H2O + Diphosphate + AMP C10H12N5O7P + 4-Methyl-5-(2-phosphoethyl)-thiazole + IscS sulfur acceptor protein  (cytosol)

42. Thiamine-phosphate diphosphorylase, EC 2.5.1.3
   2-Methyl-4-amino-5-hydroxymethylpyrimidine diphosphate + 4-Methyl-5-(2-phosphoethyl)-thiazole + H+ → Thiamin monophosphate + Diphosphate  (cytosol)

43. Thiamine-phosphate kinase, EC 2.7.4.16
   ATP C10H12N5O13P3 + Thiamin monophosphate → ADP C10H12N5O10P2 + Thiamine diphosphate  (cytosol)

44. Thiamin pyrophosphatase, EC 3.6.1, 3.6.1.-, 3.6.1.15
   H2O + Thiamine diphosphate → H+ + Thiamin monophosphate + Phosphate  (cytosol)

45. ThDP adenylyl transferase, EC 2.7.7
   ADP C10H12N5O10P2 + H+ + Thiamine diphosphate → Adenosine thiamine triphosphate + Phosphate  (cytosol)

46. ISC Cysteine desulfuration
   cys-L + IscS sulfur acceptor protein → ala-L + IscS with bound sulfur  (cytosol)

47. 8-amino-7-oxononanoate synthase, EC 2.3.1.47
   ala-L + Pimeloyl-[acyl-carrier protein] → CO2 + ACP + 8-Amino-7-oxononanoate  (cytosol)

48. Adenosylmethionine-8-amino-7-oxononanoate transaminase, EC 2.6.1.62
   8-Amino-7-oxononanoate + S-Adenosyl-L-methionine ⇌ 7,8-Diaminononanoate + S-Adenosyl-4-methylthio-2-oxobutanoate  (cytosol)

49. Dethiobiotin synthase, EC 6.3.3.3
   ATP C10H12N5O13P3 + CO2 + 7,8-Diaminononanoate → ADP C10H12N5O10P2 + 3 H+ + Phosphate + Dethiobiotin  (cytosol)

50. Biotin synthase
   [2Fe-2S] iron-sulfur cluster + S-Adenosyl-L-methionine + Dethiobiotin → H+ + Biotin + dad-5 + [2Fe-1S] desulfurated iron-sulfur cluster + met-L  (cytosol)

51. ISC [2Fe-2S] regeneration
   [2Fe-1S] desulfurated iron-sulfur cluster + IscS with bound sulfur + IscU scaffold protein → 4 H+ + iscu-2fe2s + IscS sulfur acceptor protein  (cytosol)

52. ISC [2Fe-2S] Synthesis II
   FADH2 + 2 Fe2+ + 2 IscS with bound sulfur + iscu-2fe2s → 6 H+ + iscu-2fe2s2 + FAD + 2 IscS sulfur acceptor protein  (cytosol)

53. ISC [4Fe-4S] Reduction
   FADH2 + 2 H+ + iscu-2fe2s2 → iscu-4fe4s + FAD  (cytosol)

54. ISC [4Fe-4S] Transfer
   4 H+ + iscu-4fe4s → IscU scaffold protein + [4Fe-4S] iron-sulfur cluster  (cytosol)

55. Iron-sulfur cluster damage (peroxide, spontaneous)
   2 [4Fe-4S] iron-sulfur cluster + 2 H+ + Hydrogen peroxide → 2 Iron (Fe3+) + 2 [3Fe-4S] damaged iron-sulfur cluster + 2 H2O  (cytosol)

56. Iron-sulfur cluster repair
   [3Fe-4S] damaged iron-sulfur cluster + Fe2+ → [4Fe-4S] iron-sulfur cluster  (cytosol)

57. Lipoate synthase
   [4Fe-4S] iron-sulfur cluster + 2 S-Adenosyl-L-methionine + H+ + NAD+ + Octanoate (protein bound) → 2 dad-5 + 2 Fe2+ + Lipoate (protein bound) + [2Fe-2S] iron-sulfur cluster + NADH + 2 met-L  (cytosol)

58. 5'-deoxyadenosine nuclosidase
   dad-5 + H2O → 5'-deoxyribose + Adenine  (cytosol)

59. ISC [2Fe-2S] Synthesis
   FADH2 + 2 Fe2+ + 2 IscS with bound sulfur + IscU scaffold protein → 6 H+ + FAD + iscu-2fe2s + 2 IscS sulfur acceptor protein  (cytosol)

60. ISC [2Fe-2S] Transfer
   4 H+ + iscu-2fe2s → IscU scaffold protein + [2Fe-2S] iron-sulfur cluster  (cytosol)

61. SUF [2Fe-2S] Synthesis
   ATP C10H12N5O13P3 + FADH2 + 2 Fe2+ + H2O + SufBCD scaffold complex + 2 SufSE with bound sulfur → ADP C10H12N5O10P2 + 7 H+ + 2 SufSE sulfur acceptor complex + Phosphate + FAD + sufbcd-2fe2s  (cytosol)

62. SUF [2Fe-2S] Synthesis II
   ATP C10H12N5O13P3 + FADH2 + 2 Fe2+ + H2O + sufbcd-2fe2s + 2 SufSE with bound sulfur → ADP C10H12N5O10P2 + 7 H+ + 2 SufSE sulfur acceptor complex + Phosphate + FAD + sufbcd-2fe2s2  (cytosol)

63. SUF [4Fe-4S] Reduction
   FADH2 + 2 H+ + sufbcd-2fe2s2 → sufbcd-4fe4s + FAD  (cytosol)

64. SUF [4Fe-4S] Transfer
   4 H+ + sufbcd-4fe4s → SufBCD scaffold complex + [4Fe-4S] iron-sulfur cluster  (cytosol)

65. SUF [2Fe-2S] regeneration
   [2Fe-1S] desulfurated iron-sulfur cluster + ATP C10H12N5O13P3 + H2O + SufBCD scaffold complex + SufSE with bound sulfur → ADP C10H12N5O10P2 + 5 H+ + SufSE sulfur acceptor complex + Phosphate + sufbcd-2fe2s  (cytosol)

66. SUF [2Fe-2S] Transfer
   4 H+ + sufbcd-2fe2s → SufBCD scaffold complex + [2Fe-2S] iron-sulfur cluster  (cytosol)

67. SUF Cysteine desulfuration
   cys-L + SufSE sulfur acceptor complex → ala-L + SufSE with bound sulfur  (cytosol)

68. Sirohydrochlorin ferrochelatase, EC 4.99.1.4
   Fe2+ + Sirohydrochlorin → 3 H+ + Siroheme C42H36FeN4O16  (cytosol)

69. Fe(III) reduction
   FADH2 + 2 Iron (Fe3+) → 2 H+ + 2 Fe2+ + FAD  (cytosol)

70. MoaD sulfuration (nadh, assumed)
   IscS with bound sulfur + MoaD Protein with bound AMP + NADH → NAD+ + AMP C10H12N5O7P + MoaD Protein with thiocarboxylate + IscS sulfur acceptor protein  (cytosol)

71. Molybdopterin synthase
   Cyclic pyranopterin monophosphate + Copper + 2 MoaD Protein with thiocarboxylate → Molybdopterin + 5 H+ + 2 MoaD Protein with carboxylate  (cytosol)

72. Molybdopterin synthase sulfurylase
   ATP C10H12N5O13P3 + H+ + MoaD Protein with carboxylate → MoaD Protein with bound AMP + Diphosphate  (cytosol)

73. Molybdopterin adenylyltransferase, EC 2.7.7.75
   ATP C10H12N5O13P3 + H+ + Molybdopterin → Diphosphate + Adenylated molybdopterin  (cytosol)

74. Bis-molybdenum cofactor synthase
   Molybdenum cofactor + Adenylated molybdopterin → Copper + Bis-molybdenum cofactor + AMP C10H12N5O7P  (cytosol)

75. Bis-molybdopterin guanine dinucleotide synthase (single GDP)
   Bis-molybdenum cofactor + GTP C10H12N5O14P3 + H+ → Bis-molybdopterin mono-guanine dinucleotide + Diphosphate  (cytosol)

76. Bis-molybdopterin guanine dinucleotide synthase
   Bis-molybdopterin mono-guanine dinucleotide + GTP C10H12N5O14P3 + H+ → Bis-molybdopterin guanine dinucleotide + Diphosphate  (cytosol)

77. Tungsten bispterin cofactor synthase
   Adenylated molybdopterin + Tungsten binding cofactor → Tungsten bispterin cofactor + Copper + AMP C10H12N5O7P  (cytosol)

78. Tungsten bispterin guanine dinucleotide synthase (single GDP)
   Tungsten bispterin cofactor + GTP C10H12N5O14P3 + H+ → Diphosphate + Tungsten bispterin cofactor mono-guanine dinucleotide  (cytosol)

79. Tungsten bispterin guanine dinucleotide synthase
   Tungsten bispterin cofactor mono-guanine dinucleotide + GTP C10H12N5O14P3 + H+ → Tungsten bispterin cofactor guanine dinucleotide + Diphosphate  (cytosol)

80. Tungsten pterin cofactor synthase
   2 H+ + Adenylated molybdopterin + Tungstate → Copper + Tungsten binding cofactor + H2O + AMP C10H12N5O7P  (cytosol)

81. Gamma-glutamylcysteine synthetase, EC 6.3.2.2
   ATP C10H12N5O13P3 + cys-L + glu-L → ADP C10H12N5O10P2 + H+ + Gamma-L-Glutamyl-L-cysteine + Phosphate  (cytosol)

82. Glutathione synthetase, EC 6.3.2.3
   ATP C10H12N5O13P3 + Gamma-L-Glutamyl-L-cysteine + Glycine → Reduced glutathione + ADP C10H12N5O10P2 + H+ + Phosphate  (cytosol)

83. Glutathione oxidoreductase, EC 1.8.1.7
   Oxidized glutathione + H+ + NADPH ⇌ 2 Reduced glutathione + NADP+  (cytosol)

84. Glutamyl-tRNA synthetase, EC 6.1.1, 6.1.1.17, 6.1.1.24
   ATP C10H12N5O13P3 + glu-L + TRNA (Glu) → Diphosphate + AMP C10H12N5O7P + L-Glutamyl-tRNA(Glu)  (cytosol)

85. Glutamyl-tRNA reductase, EC 1.2.1.70
   L-Glutamyl-tRNA(Glu) + H+ + NADPH → L-Glutamate 1-semialdehyde + NADP+ + TRNA (Glu)  (cytosol)

86. Glutamate-1-semialdehyde aminotransferase, EC 5.4.3.8
   L-Glutamate 1-semialdehyde ⇌ 5-Amino-4-oxopentanoate  (cytosol)

87. Porphobilinogen synthase, EC 4.2.1.24
   2 5-Amino-4-oxopentanoate → H+ + 2 H2O + Porphobilinogen  (cytosol)

88. Hydroxymethylbilane synthase, EC 2.5.1.61, 4.3.1.8
   H2O + 4 Porphobilinogen → Hydroxymethylbilane + 4 Ammonium  (cytosol)

89. Uroporphyrinogen-III synthase, EC 4.2.1.75
   Hydroxymethylbilane → Uroporphyrinogen III + H2O  (cytosol)

90. Uroporphyrinogen methyltransferase, EC 2.1.1.107
   2 S-Adenosyl-L-methionine + Uroporphyrinogen III → H+ + Dihydrosirohydrochlorin + 2 S-Adenosyl-L-homocysteine  (cytosol)

91. Uroporphyrinogen decarboxylase (uroporphyrinogen III), EC 4.1.1.37
   4 H+ + Uroporphyrinogen III → Coproporphyrinogen III + 4 CO2  (cytosol)

92. Coproporphyrinogen oxidase (O2 required), EC 1.3.3.3
   Coproporphyrinogen III + 2 H+ + O2 → 2 CO2 + 2 H2O + Protoporphyrinogen IX  (cytosol)

93. Protoporphyrinogen oxidase (aerobic), EC 1.3.3.4
   1.5 O2 + Protoporphyrinogen IX → 3 H2O + Protoporphyrin  (cytosol)

94. Oxygen Independent coproporphyrinogen-III oxidase, EC 1.3.98.3, 1.3.99.22
   2 S-Adenosyl-L-methionine + Coproporphyrinogen III → 2 CO2 + 2 dad-5 + Protoporphyrinogen IX + 2 met-L  (cytosol)

95. O-Phospho-4-hydroxy-L-threonine:2-oxoglutarate aminotransferase, EC 2.6.1.52
   glu-L + 2-Oxo-3-hydroxy-4-phosphobutanoate ⇌ 2-Oxoglutarate + O-Phospho-4-hydroxy-L-threonine  (cytosol)

96. 4-amino-2-methyl-5-phosphomethylpyrimidine synthetase
   5-amino-1-(5-phospho-D-ribosyl)imidazole + H2O + NAD+ → 3 H+ + 4-Amino-2-methyl-5-phosphomethylpyrimidine + 2 Formate + NADH  (cytosol)

97. Phosphomethylpyrimidine kinase, EC 2.7.4.7
   4-Amino-2-methyl-5-phosphomethylpyrimidine + ATP C10H12N5O13P3 → ADP C10H12N5O10P2 + 2-Methyl-4-amino-5-hydroxymethylpyrimidine diphosphate  (cytosol)

98. 2-Methyl-4-amino-5-hydroxymethylpyrimidine diphosphatase
   2-Methyl-4-amino-5-hydroxymethylpyrimidine diphosphate + H2O → H+ + 4-Amino-2-methyl-5-phosphomethylpyrimidine + Phosphate  (cytosol)

99. Aspartate 1-decarboxylase, EC 4.1.1.11, 4.1.1.15
   asp-L + H+ → CO2 + ala-B  (cytosol)

100. Pantothenate synthase, EC 6.3.2.1
   ala-B + ATP C10H12N5O13P3 + (R)-Pantoate → H+ + Diphosphate + AMP C10H12N5O7P + (R)-Pantothenate  (cytosol)

101. Pantothenate kinase, EC 2.7.1.33
   ATP C10H12N5O13P3 + (R)-Pantothenate → ADP C10H12N5O10P2 + H+ + D-4'-Phosphopantothenate  (cytosol)

102. Phosphopantothenate-cysteine ligase, EC 6.3.2.5
   D-4'-Phosphopantothenate + CTP C9H12N3O14P3 + cys-L → H+ + N-((R)-4-Phosphopantothenoyl)-L-cysteine + Diphosphate + CMP C9H12N3O8P  (cytosol)

103. Phosphopantothenoylcysteine decarboxylase, EC 4.1.1.36
   N-((R)-4-Phosphopantothenoyl)-L-cysteine + H+ → CO2 + Pantetheine 4'-phosphate  (cytosol)

104. Pantetheine-phosphate adenylyltransferase, EC 2.7.7.3
   ATP C10H12N5O13P3 + H+ + Pantetheine 4'-phosphate → Dephospho-CoA + Diphosphate  (cytosol)

105. Dephospho-CoA kinase, EC 2.7.1.24
   ATP C10H12N5O13P3 + Dephospho-CoA → ADP C10H12N5O10P2 + H+ + CoA  (cytosol)

106. Triphosphoribosyl-dephospho-CoA synthase, EC 2.4.2.52
   ATP C10H12N5O13P3 + Dephospho-CoA → 2'-(5''-triphosphoribosyl)-3'-dephospho-CoA + Adenine  (cytosol)

107. L-aspartate oxidase
   asp-L + Ubiquinone-8 → H+ + Iminoaspartate + Ubiquinol-8  (cytosol)

108. Quinolinate synthase, EC 2.5.1.72
   Dihydroxyacetone phosphate + Iminoaspartate → 2 H2O + Quinolinate + Phosphate  (cytosol)

109. L-aspartate oxidase, EC 1.5.99
   asp-L + Fumarate → Succinate + H+ + Iminoaspartate  (cytosol)

110. L-aspartate oxidase, EC 1.4.3.16
   asp-L + O2 → Hydrogen peroxide + H+ + Iminoaspartate  (cytosol)

111. Biotin sulfoxide reductase
   D-biotin d-sulfoxide + H+ + NADH → H2O + Biotin + NAD+  (cytosol)

112. Biotin sulfoxide reductase, EC 1.-.-.-
   D-biotin d-sulfoxide + H+ + NADPH → NADP+ + H2O + Biotin  (cytosol)

113. Cobinamide adenyltransferase, EC 2.5.1.17
   ATP C10H12N5O13P3 + Cobinamide + H+ ⇌ Adenosyl cobinamide + Inorganic triphosphate  (cytosol)

114. Adenosyl cobinamide kinase, EC 2.7.1.156
   Adenosyl cobinamide + ATP C10H12N5O13P3 → ADP C10H12N5O10P2 + H+ + Adenosyl cobinamide phosphate  (cytosol)

115. Adenosyl cobinamide phosphate guanyltransferase, EC 2.7.7.62
   Adenosyl cobinamide phosphate + GTP C10H12N5O14P3 + H+ → Adenosine-GDP-cobinamide + Diphosphate  (cytosol)

116. Adenosylcobalamin 5'-phosphate synthase, EC 2.7.8.26
   Adenosine-GDP-cobinamide + N1-(alpha-D-ribosyl)-5,6-dimethylbenzimidazole → H+ + GMP C10H12N5O8P + Adenosylcobalamin  (cytosol)

117. Cob(I)alamin adenosyltransferase, EC 2.5.1.17
   ATP C10H12N5O13P3 + Cob(I)alamin + H+ ⇌ Adenosylcobalamin + Inorganic triphosphate  (cytosol)

118. Chorismate pyruvate lyase, EC 4.1.3.40
   Chorismate → Pyruvate + 4-Hydroxybenzoate  (cytosol)

119. Cyclic pyranopterin monophosphate synthase, EC 4.1.99.18
   GTP C10H12N5O14P3 + H2O → Diphosphate + Cyclic pyranopterin monophosphate  (cytosol)

120. 3,4-Dihydroxy-2-butanone-4-phosphate synthase, EC 4.1.99.12
   ru5p-D → H+ + 3,4-dihydroxy-2-butanone 4-phosphate + Formate  (cytosol)

121. 2,3-dihydroxybenzoylserine hydrolase
   2,3-dihydroxybenzoylserine + H2O → 2,3-Dihydroxybenzoate + ser-L  (cytosol)

122. 2,3-dihydro-2,3-dihydroxybenzoate dehydrogenase, EC 1.3.1.28
   2,3-Dihydro-2,3-dihydroxybenzoate + NAD+ ⇌ H+ + 2,3-Dihydroxybenzoate + NADH  (cytosol)

123. 2,3-dihydroxybenzoate adenylate synthase, EC 2.7.7.58
   2,3-Dihydroxybenzoate + ATP C10H12N5O13P3 + H+ → Diphosphate + (2,3-Dihydroxybenzoyl)adenylate  (cytosol)

124. Enterochelin synthase
   3 (2,3-Dihydroxybenzoyl)adenylate + 3 L-seryl-AMP → 9 H+ + Enterochelin + 6 AMP C10H12N5O7P  (cytosol)

125. (L-seryl)adenylate synthase
   ATP C10H12N5O13P3 + H+ + ser-L ⇌ L-seryl-AMP + Diphosphate  (cytosol)

126. Dihydrofolate reductase, EC 1.5.1.3
   7,8-Dihydrofolate + H+ + NADPH ⇌ NADP+ + 5,6,7,8-Tetrahydrofolate  (cytosol)

127. Dihydroneopterin monophosphate dephosphorylase, EC 3.6.1, 3.6.1.-
   Dihydroneopterin monophosphate + H2O → Phosphate + Dihydroneopterin  (cytosol)

128. Dihydroneopterin aldolase reversible, EC 4.1.2.25
   Dihydroneopterin ⇌ Glycolaldehyde + 6-hydroxymethyl dihydropterin  (cytosol)

129. 6-hydroxymethyl-dihydropterin pyrophosphokinase, EC 2.7.6.3
   6-hydroxymethyl dihydropterin + ATP C10H12N5O13P3 → H+ + AMP C10H12N5O7P + 6-hydroxymethyl-dihydropterin pyrophosphate  (cytosol)

130. Dihydroneopterin epimerase
   Dihydroneopterin ⇌ Dihydromonapterin  (cytosol)

131. Dihydromonapterin reductase
   Dihydromonapterin + H+ + NADPH → NADP+ + Tetrahydromonapterin  (cytosol)

132. 2-dehydropantoate 2-reductase, EC 1.1.1.169
   2-Dehydropantoate + H+ + NADPH → NADP+ + (R)-Pantoate  (cytosol)

133. 1-Deoxy-D-xylulose kinase, EC 2.7.1
   ATP C10H12N5O13P3 + 1-deoxy-D-xylulose → ADP C10H12N5O10P2 + H+ + 1-deoxy-D-xylulose 5-phosphate  (cytosol)

134. Erythrose 4-phosphate dehydrogenase, EC 1.2.1.72
   D-Erythrose 4-phosphate + H2O + NAD+ ⇌ 2 H+ + 4-Phospho-D-erythronate + NADH  (cytosol)

135. Erythronate 4-phosphate (4per) dehydrogenase, EC 1.1.1.290
   4-Phospho-D-erythronate + NAD+ ⇌ 2-Oxo-3-hydroxy-4-phosphobutanoate + H+ + NADH  (cytosol)

136. FAD reductase, EC 1.5.1.36, 1.5.1.37, 1.5.1.45
   FAD + H+ + NADH → FADH2 + NAD+  (cytosol)

137. FAD reductase, EC 1.5.1.30, 1.5.1.45
   FAD + H+ + NADPH → NADP+ + FADH2  (cytosol)

138. Formaldehyde dehydrogenase, EC 1.1.1, 1.1.1.284
   Hydroxymethylglutathione + NAD+ ⇌ H+ + S-Formylglutathione + NADH  (cytosol)

139. S-Formylglutathione hydralase, EC 3.1.2.12
   S-Formylglutathione + H2O → Reduced glutathione + H+ + Formate  (cytosol)

140. GDP diphosphokinase, EC 2.7.6.5
   ATP C10H12N5O13P3 + GDP C10H12N5O11P2 → Guanosine 3',5'-bis(diphosphate) + H+ + AMP C10H12N5O7P  (cytosol)

141. Guanosine-3',5'-bis(diphosphate) 3'-diphosphatase, EC 3.1.7.2
   H2O + Guanosine 3',5'-bis(diphosphate) → Diphosphate + GDP C10H12N5O11P2  (cytosol)

142. GTP cyclohydrolase I, EC 3.5.4.16
   GTP C10H12N5O14P3 + H2O → 2-Amino-4-hydroxy-6-(erythro-1,2,3-trihydroxypropyl)dihydropteridine triphosphate + H+ + Formate  (cytosol)

143. 6-carboxy-5,6,7,8-tetrahydropterin synthase, EC 4.1.2.50
   2-Amino-4-hydroxy-6-(erythro-1,2,3-trihydroxypropyl)dihydropteridine triphosphate + H2O → H+ + 6-carboxy-5,6,7,8-tetrahydropterin + Acetaldehyde + Inorganic triphosphate  (cytosol)

144. 7-deaza-7-carboxyguanine synthase, EC 4.3.99.3
   6-carboxy-5,6,7,8-tetrahydropterin + H+ → 7-deaza-7-carboxyguanine + Ammonium  (cytosol)

145. 7-cyano-7-carbaguanine synthase, EC 6.3.4.20
   ATP C10H12N5O13P3 + 7-deaza-7-carboxyguanine + Ammonium → ADP C10H12N5O10P2 + H+ + 7-cyano-7-carbaguanine + H2O + Phosphate  (cytosol)

146. 7-cyano-7-deazaguanine reductase, EC 1.7.1.13
   3 H+ + 2 NADPH + 7-cyano-7-carbaguanine → 2 NADP+ + 7-aminomethyl-7-deazaguanine  (cytosol)

147. Dihydroneopterin triphosphate 2'-epimerase, EC 5.1.99.
   2-Amino-4-hydroxy-6-(erythro-1,2,3-trihydroxypropyl)dihydropteridine triphosphate ⇌ Dihydromonapterin-triphosphate  (cytosol)

148. GTP cyclohydrolase II (25drapp), EC 3.5.4.25
   GTP C10H12N5O14P3 + 3 H2O → 2,5-Diamino-6-(ribosylamino)-4-(3H)-pyrimidinone 5'-phosphate + 2 H+ + Diphosphate + Formate  (cytosol)

149. Diaminohydroxyphosphoribosylaminopryrimidine deaminase (25drapp), EC 3.5.4.26
   2,5-Diamino-6-(ribosylamino)-4-(3H)-pyrimidinone 5'-phosphate + H+ + H2O → 5-Amino-6-(5'-phosphoribosylamino)uracil + Ammonium  (cytosol)

150. 5-amino-6-(5-phosphoribosylamino)uracil reductase, EC 1.1.1.193
   5-Amino-6-(5'-phosphoribosylamino)uracil + H+ + NADPH → NADP+ + 5-Amino-6-(5'-phosphoribitylamino)uracil  (cytosol)

151. Pyrimidine phosphatase, EC 3.1.3.-, 3.1.3.104
   5-Amino-6-(5'-phosphoribitylamino)uracil + H2O → 4-(1-D-Ribitylamino)-5-aminouracil + Phosphate  (cytosol)

152. GTP diphosphokinase, EC 2.7.6.5
   ATP C10H12N5O13P3 + GTP C10H12N5O14P3 → H+ + AMP C10H12N5O7P + Guanosine 3'-diphosphate 5'-triphosphate  (cytosol)

153. Guanosine 3'-diphosphate 5'-triphosphate 3'-diphosphatase, EC 3.1.7.2
   Guanosine 3'-diphosphate 5'-triphosphate + H2O → Diphosphate + GTP C10H12N5O14P3  (cytosol)

154. Hydroxyethylthiazole kinase, EC 2.7.1.50
   4-Methyl-5-(2-hydroxyethyl)-thiazole + ATP C10H12N5O13P3 → ADP C10H12N5O10P2 + H+ + 4-Methyl-5-(2-phosphoethyl)-thiazole  (cytosol)

155. Hydroxymethylpyrimidine kinase (ATP), EC 2.7.1.49
   4-Amino-5-hydroxymethyl-2-methylpyrimidine + ATP C10H12N5O13P3 → ADP C10H12N5O10P2 + H+ + 4-Amino-2-methyl-5-phosphomethylpyrimidine  (cytosol)

156. Isochorismate synthase, EC 5.4.4.2
   Chorismate ⇌ Isochorismate  (cytosol)

157. Isochorismatase, EC 3.3.2.1
   H2O + Isochorismate → Pyruvate + 2,3-Dihydro-2,3-dihydroxybenzoate  (cytosol)

158. Lipoate-ATP adenylate transferase, EC 2.7.7.63, 6.3.1.20
   ATP C10H12N5O13P3 + Lipoate → Diphosphate + Lipoyl-AMP  (cytosol)

159. Lipoyl-adenylate protein ligase
   Lipoyl-AMP → AMP C10H12N5O7P + Lipoate (protein bound)  (cytosol)

160. Lipoyl(octanoyl) transferase
   H+ + Octanoyl-ACP (n-C8:0ACP) → Octanoate (protein bound) + ACP  (cytosol)

161. Malonyl-CoA methyltransferase
   S-Adenosyl-L-methionine + Malonyl CoA C24H33N7O19P3S → Malonyl-CoA methyl ester + S-Adenosyl-L-homocysteine  (cytosol)

162. 3-Oxo-glutaryl-[ACP] methyl ester synthase
   H+ + Malonyl-[acyl-carrier protein] + Malonyl-CoA methyl ester → CO2 + 3-Oxo-glutaryl-[acyl-carrier protein] methyl ester + CoA  (cytosol)

163. 3-Oxo-glutaryl-[ACP] methyl ester reductase
   H+ + NADPH + 3-Oxo-glutaryl-[acyl-carrier protein] methyl ester → NADP+ + 3-Hydroxyglutaryl-[acyl-carrier protein] methyl ester  (cytosol)

164. 3-Oxo-glutaryl-[ACP] methyl ester dehydratase, EC 4.2.1.59
   3-Hydroxyglutaryl-[acyl-carrier protein] methyl ester → H2O + Enoylglutaryl-[acyl-carrier protein] methyl ester  (cytosol)

165. Enoylglutaryl-[ACP] methyl ester reductase, EC 1.3.1.10
   Enoylglutaryl-[acyl-carrier protein] methyl ester + H+ + NADPH → NADP+ + Glutaryl-[acyl-carrier protein] methyl ester  (cytosol)

166. Molybdopterin cytidine dinucleotide synthase
   CTP C9H12N3O14P3 + H+ + Molybdenum cofactor → Molybdopterin cytosine dinucleotide + Diphosphate  (cytosol)

167. Molybdopterin guanine dinucleotide synthase
   GTP C10H12N5O14P3 + H+ + Molybdenum cofactor → Molybdopterin guanine dinucleotide + Diphosphate  (cytosol)

168. NAD diphosphatase, EC 3.6.1.22, 3.6.1.9
   H2O + NAD+ → NMN C11H14N2O8P + 2 H+ + AMP C10H12N5O7P  (cytosol)

169. Nicotinamide-nucleotide adenylyltransferase, EC 2.7.7.1, 2.7.7.18
   ATP C10H12N5O13P3 + H+ + NMN C11H14N2O8P → Diphosphate + NAD+  (cytosol)

170. Nicotinamide-nucleotide amidase, EC 3.5.1.42
   H2O + NMN C11H14N2O8P → Ammonium + Nicotinate D-ribonucleotide  (cytosol)

171. Nicotinate-nucleotide dimethylbenzimidazole phosphoribosyltransferase, EC 2.4.2.21
   5,6-Dimethylbenzimidazole + Nicotinate D-ribonucleotide → H+ + Nicotinate + N1-(5-Phospho-alpha-D-ribosyl)-5,6-dimethylbenzimidazole  (cytosol)

172. Alpha-ribazole 5-phosphate phosphatase, EC 3.1.3.73
   N1-(5-Phospho-alpha-D-ribosyl)-5,6-dimethylbenzimidazole + H2O → N1-(alpha-D-ribosyl)-5,6-dimethylbenzimidazole + Phosphate  (cytosol)

173. Nicotinic acid mononucleotide pyrophosphorylase, EC 6.3.4.21
   ATP C10H12N5O13P3 + H2O + Nicotinate + 5-Phospho-alpha-D-ribose 1-diphosphate → ADP C10H12N5O10P2 + Diphosphate + Phosphate + Nicotinate D-ribonucleotide  (cytosol)

174. NAD kinase, EC 2.7.1.23
   ATP C10H12N5O13P3 + NAD+ → ADP C10H12N5O10P2 + NADP+ + H+  (cytosol)

175. NAD nucleosidase, EC 3.2.2.5, 3.2.2.6, 3.5.1.-
   H2O + NAD+ → H+ + Nicotinamide + ADPribose C15H21N5O14P2  (cytosol)

176. Nicotinamidase, EC 3.5.1.19
   H2O + Nicotinamide → Nicotinate + Ammonium  (cytosol)

177. NADP phosphatase, EC 3.1.3.-, 3.1.3.1, 3.1.3.2
   H2O + NADP+ → Phosphate + NAD+  (cytosol)

178. NAD synthase (nh3), EC 6.3.1.5, 6.3.5.1
   ATP C10H12N5O13P3 + Deamino-NAD+ + Ammonium → H+ + Diphosphate + NAD+ + AMP C10H12N5O7P  (cytosol)

179. Octanoate non-lipoylated apo domain ligase
   ATP C10H12N5O13P3 + H+ + Octanoate (n-C8:0) → Octanoate (protein bound) + Diphosphate + AMP C10H12N5O7P  (cytosol)

180. 3-Oxo-pimeloyl-[ACP] methyl ester dehydratase, EC 4.2.1.59
   3-Hydroxypimeloyl-[acyl-carrier protein] methyl ester → Enoylpimeloyl-[acyl-carrier protein] methyl ester + H2O  (cytosol)

181. Enoylpimeloyl-[ACP] methyl ester reductase, EC 1.3.1.10
   Enoylpimeloyl-[acyl-carrier protein] methyl ester + H+ + NADPH → Pimeloyl-[acyl-carrier protein] methyl ester + NADP+  (cytosol)

182. Pimeloyl-[ACP] methyl ester esterase, EC 3.1.1.85
   H2O + Pimeloyl-[acyl-carrier protein] methyl ester → Pimeloyl-[acyl-carrier protein] + Methanol  (cytosol)

183. Pyridoxal kinase, EC 2.7.1.35
   ATP C10H12N5O13P3 + Pyridoxal → ADP C10H12N5O10P2 + H+ + Pyridoxal 5'-phosphate  (cytosol)

184. Riboflavin synthase, EC 2.5.1.9
   2 6,7-Dimethyl-8-(1-D-ribityl)lumazine → 4-(1-D-Ribitylamino)-5-aminouracil + Riboflavin C17H20N4O6  (cytosol)

185. Flavin reductase, EC 1.5.1.30, 1.5.1.41
   H+ + NADPH + Riboflavin C17H20N4O6 → NADP+ + Reduced riboflavin  (cytosol)

186. Flavin reductase (NAD), EC 1.5.1.36, 1.5.1.41
   H+ + NADH + Riboflavin C17H20N4O6 → Reduced riboflavin + NAD+  (cytosol)

187. Riboflavin kinase, EC 2.7.1.26
   ATP C10H12N5O13P3 + Riboflavin C17H20N4O6 → ADP C10H12N5O10P2 + H+ + FMN C17H19N4O9P  (cytosol)

188. FMN adenylyltransferase, EC 2.7.7.2
   ATP C10H12N5O13P3 + FMN C17H19N4O9P + H+ → Diphosphate + FAD  (cytosol)

189. FMN reductase, EC 1.5.1.-, 1.5.1.36, 1.5.1.39
   FMN C17H19N4O9P + H+ + NADH → Reduced FMN + NAD+  (cytosol)

190. FMN reductase, EC 1.5.1.-, 1.5.1.38, 1.5.1.39
   FMN C17H19N4O9P + H+ + NADPH → NADP+ + Reduced FMN  (cytosol)

191. 2-succinyl-6-hydroxy-2,4-cyclohexadiene 1-carboxylate synthase, EC 4.2.99.20
   2-succinyl-5-enolpyruvyl-6-hydroxy-3-cyclohexene-1-carboxylate → Pyruvate + 2-Succinyl-6-hydroxy-2,4-cyclohexadiene-1-carboxylate  (cytosol)

192. O-succinylbenzoate-CoA synthase, EC 4.2.1.113
   2-Succinyl-6-hydroxy-2,4-cyclohexadiene-1-carboxylate → O-Succinylbenzoate + H2O  (cytosol)

193. O-succinylbenzoate-CoA ligase, EC 6.2.1.26
   ATP C10H12N5O13P3 + CoA + O-Succinylbenzoate → O-Succinylbenzoyl-CoA + Diphosphate + AMP C10H12N5O7P  (cytosol)

194. 1,4-dihydroxy-2-napthoyl-CoA synthase
   H+ + O-Succinylbenzoyl-CoA → H2O + 1,4-dihydroxy-2-napthoyl-CoA  (cytosol)

195. 1,4-dihydroxy-2-napthoyl-CoA thioesterase
   1,4-dihydroxy-2-napthoyl-CoA + H2O → H+ + 1,4-Dihydroxy-2-naphthoate + CoA  (cytosol)

196. Thiamine kinase, EC 2.7.1.89
   ATP C10H12N5O13P3 + Thiamin → ADP C10H12N5O10P2 + H+ + Thiamin monophosphate  (cytosol)

197. Tyrosine lyase, EC 4.1.99.19
   S-Adenosyl-L-methionine + NADPH + tyr-L → NADP+ + H+ + P-Cresol + dad-5 + Dehydroglycine + met-L  (cytosol)

Subsystem: Cofactor and Prosthetic Group Biosynthesis